E. coli iJR904 (bioasp/meneco-pp): Alanine and Aspartate Metabolism
Organism: an organism or community that the file does not name
6 reactions.
The model file names no subsystems; reactions are grouped by the subsystem or pathway that their identifiers have in BiGG, VMH, KEGG or MetaCyc, so a group may be only a fragment of its pathway.

1. Alanine racemase, EC 5.1.1.1
   ala-L <-> ala-D  (cytosol)

2. L-alanine transaminase, EC 2.6.1.2
   2-Oxoglutarate + ala-L <-> Pyruvate + glu-L  (cytosol)

3. Aspartate transaminase, EC 2.6.1.1
   2-Oxoglutarate + asp-L <-> glu-L + Oxaloacetate  (cytosol)

4. L-asparaginase, EC 3.5.1.1, 3.5.1.38, 3.5.5.4
   asn-L + H2O -> asp-L + Ammonium  (periplasm)

5. L-asparaginase, EC 3.5.1.1, 3.5.1.38, 3.5.5.4
   asn-L + H2O -> asp-L + Ammonium  (cytosol)

6. Asparagine synthase (glutamine-hydrolysing), EC 6.3.5.4
   asp-L + ATP C10H12N5O13P3 + gln-L + H2O -> H+ + glu-L + Diphosphate + asn-L + AMP C10H12N5O7P  (cytosol)